One subsystem of gapfilled_cpd11416_c0 (C-CoMP-STC/GEM-mit1002), a genome-scale metabolic model of an organism or community that the file does not name: 27 reactions and 28 genes.
The model file names no subsystems; reactions are grouped by the subsystem or pathway that their identifiers have in BiGG, VMH, KEGG or MetaCyc, so a group may be only a fragment of its pathway.

reaction | equation | compartment | EC | gene rule | PMID
N-Acetyl-L-aspartate amidohydrolase | H2O + N-Acetyl-L-aspartate ⇌ Acetate + L-Aspartate | cytosol | 3.5.1.15 | 2912 | -
L-Aspartic acid:oxygen oxidoreductase (deaminating) | H2O + O2 + L-Aspartate → NH3 + H2O2 + Oxaloacetate | cytosol | 1.4.3.16, 1.4.3.2 | 2630 | -
L-Aspartate:2-oxoglutarate aminotransferase | 2-Oxoglutarate + L-Aspartate ⇌ L-Glutamate + Oxaloacetate | cytosol | 2.6.1.1 | 2073 or 2183 | -
L-Alanine:2-oxoglutarate aminotransferase | 2-Oxoglutarate + L-Alanine ⇌ Pyruvate + L-Glutamate | cytosol | 2.6.1.2 | 2222 | -
L-Alanine:glyoxylate aminotransferase | L-Alanine + Glyoxalate ⇌ Pyruvate + Glycine | cytosol | 2.6.1.44 | 1940 or 1527 | -
L-Alanine:NAD+ oxidoreductase (deaminating) | H2O + NAD + L-Alanine ⇌ NADH + NH3 + Pyruvate + H+ | cytosol | 1.4.1.1 | 2098 | -
4-aminobutyrate transaminase (pyruvate dependent) | Pyruvate + GABA ⇌ L-Alanine + 4-Oxobutanoate | cytosol | 2.6.1.-, 2.6.1.19, 2.6.1.96 | - | -
Succinate-semialdehyde:NAD+ oxidoreductase | H2O + NAD + 4-Oxobutanoate → NADH + Succinate + 2 H+ | cytosol | 1.2.1.16, 1.2.1.24 | 3868 | -
Succinate-semialdehyde:NADP+ oxidoreductase | H2O + NADP + 4-Oxobutanoate ⇌ NADPH + Succinate + 2 H+ | cytosol | 1.2.1.16, 1.2.1.79 | - | -
4-Aminobutanoate:2-oxoglutarate aminotransferase | 2-Oxoglutarate + GABA ⇌ L-Glutamate + 4-Oxobutanoate | cytosol | 2.6.1.19 | - | -
L-glutamine:D-fructose-6-phosphate isomerase (deaminating) | L-Glutamine + D-fructose-6-phosphate ⇌ L-Glutamate + D-Glucosamine phosphate | cytosol | 2.6.1.16 | 3775 | -
L-Glutamate:NAD+ oxidoreductase (deaminating) | H2O + NAD + L-Glutamate ⇌ NADH + NH3 + 2-Oxoglutarate + H+ | cytosol | 1.4.1.2, 1.4.1.3, 1.4.1.4 | 1953 | -
L-Glutamate:NADP+ oxidoreductase (deaminating) | H2O + NADP + L-Glutamate ⇌ NADPH + NH3 + 2-Oxoglutarate + H+ | cytosol | 1.4.1.3, 1.4.1.4 | 3136 or 1798 or 3033 or 3034 | -
L-Glutamate:NADP+ oxidoreductase (transaminating) | NADP + 2 L-Glutamate ⇌ NADPH + 2-Oxoglutarate + L-Glutamine + H+ | cytosol | 1.4.1.13 | 3034 and 3033 | -
L-aspartate:L-glutamine amido-ligase (AMP-forming) | H2O + ATP + L-Aspartate + L-Glutamine → PPi + AMP + L-Glutamate + 2 H+ + L-Asparagine | cytosol | 6.3.5.4 | 2756 or 1227 | -
L-Glutamate:ammonia ligase (ADP-forming) | ATP + NH3 + L-Glutamate → ADP + Phosphate + L-Glutamine + H+ | cytosol | 6.3.1.2 | 3079 | -
L-Glutamine amidohydrolase | H2O + L-Glutamine → NH3 + L-Glutamate | cytosol | 3.5.1.2, 3.5.1.38, 6.3.5.4 | 1414 or 2730 or 1413 | -
L-glutamate 1-carboxy-lyase (4-aminobutanoate-forming) | L-Glutamate + H+ → CO2 + GABA | cytosol | 4.1.1.15 | 3575 | -
(S)-1-pyrroline-5-carboxylate:NADP+ oxidoreductase | 2 H2O + NADP + 1-Pyrroline-5-carboxylate ⇌ NADPH + L-Glutamate + H+ | cytosol | 1.5.1.12 | 3658 or 617 | -
(S)-1-pyrroline-5-carboxylate:NAD+ oxidoreductase | 2 H2O + NAD + 1-Pyrroline-5-carboxylate ⇌ NADH + L-Glutamate + H+ | cytosol | 1.5.1.12 | - | -
L-glutamine:D-fructose-6-phosphate isomerase (deaminating) | L-Glutamine + 6-O-phosphonato-beta-D-fructofuranose → L-Glutamate + D-Glucosamine phosphate | cytosol | 2.6.1.16 | - | -
L-Asparagine amidohydrolase | H2O + L-Asparagine → NH3 + L-Aspartate | cytosol | 3.5.1.1, 3.5.1.38 | 1767 | -
L-Citrulline:L-aspartate ligase (AMP-forming) | ATP + L-Aspartate + Citrulline → PPi + AMP + 2 H+ + L-Argininosuccinate | cytosol | 6.3.4.5 | 454 | -
2-(Nomega-L-arginino)succinate arginine-lyase (fumarate-forming) | L-Argininosuccinate ⇌ L-Arginine + Fumarate | cytosol | 4.3.2.1 | 453 | -
L-Aspartate ammonia-lyase | L-Aspartate ⇌ NH3 + Fumarate | cytosol | 3.5.1.38, 4.3.1.1 | - | -
aspartate racemase | L-Aspartate ⇌ D-Aspartate | cytosol | 5.1.1.13 | - | -
Carbon-dioxide:ammonia ligase (ADP-forming,carbamate-phosphorylating) | H2O + 2 ATP + CO2 + NH3 → 2 ADP + Phosphate + 3 H+ + Carbamoylphosphate | cytosol | 6.3.4.16, 6.3.4.16- | 928 | -

Genes: 2630, 2756, 1227, 2222, 453, 2912, 1940, 1527, 3775, 1953, 3868, 3079, 928, 1414, 2730, 1413, 3136, 1798, 3033, 3034, 2098, 2073, 2183, 3575, 454, 1767, 3658, 617

Subsystem: Alanine, aspartate and glutamate metabolism